Cardiolipin Biosynthesis CL(i-13:0/15:0/i-16:0/23:0) (SMP0311993)

Organism: Mus musculus
Category: Metabolite Pathway / Metabolic

Description
Cardiolipin (CL) is an important component of the inner mitochondrial membrane where it constitutes about 20% of the total lipid composition. It is essential for the optimal function of numerous enzymes that are involved in mitochondrial energy metabolism (Wikipedia). Cardiolipin biosynthesis occurs mainly in the mitochondria, but there also exists an alternative synthesis route for CDP-diacylglycerol that takes place in the endoplasmic reticulum. This second route may supplement this pathway. All membrane-localized enzymes are coloured dark green in the image. First, dihydroxyacetone phosphate (or glycerone phosphate) from glycolysis is used by the cytosolic enzyme glycerol-3-phosphate dehydrogenase [NAD(+)] to synthesize sn-glycerol 3-phosphate. Second, the mitochondrial outer membrane enzyme glycerol-3-phosphate acyltransferase esterifies an acyl-group to the sn-1 position of sn-glycerol 3-phosphate to form 1-acyl-sn-glycerol 3-phosphate (lysophosphatidic acid or LPA). Third, the enzyme 1-acyl-sn-glycerol-3-phosphate acyltransferase converts LPA into phosphatidic acid (PA or 1,2-diacyl-sn-glycerol 3-phosphate) by esterifying an acyl-group to the sn-2 position of the glycerol backbone. PA is then transferred to the inner mitochondrial membrane to continue cardiolipin synthesis. Fourth, magnesium-dependent phosphatidate cytidylyltransferase catalyzes the conversion of PA into CDP-diacylglycerol. Fifth, CDP-diacylglycerol--glycerol-3-phosphate 3-phosphatidyltransferase synthesizes phosphatidylglycerophosphate (PGP). Sixth, phosphatidylglycerophosphatase and protein-tyrosine phosphatase dephosphorylates PGP to form phosphatidylglycerol (PG). Last, cardiolipin synthase catalyzes the synthesis of cardiolipin by transferring a phosphatidyl group from a second CDP-diacylglycerol to PG. It requires a divalent metal cation cofactor.

Reactions among these elements
1. Dihydroxyacetone phosphate + NADH => Glycerol 3-phosphate + NAD; enzyme: Glycerol-3-phosphate dehydrogenase [NAD(+)], cytoplasmic (Gpd1)
2. Isotridecanoyl-CoA + Glycerol 3-phosphate => Coenzyme A + LysoPA(i-13:0/0:0); enzyme: Glycerol-3-phosphate acyltransferase

Proteins
Glycerol-3-phosphate dehydrogenase [NAD(+)], cytoplasmic (Gpd1, P13707); Glycerol-3-phosphate dehydrogenase [NAD(+)], cytoplasmic (Gpd1, Q5DTS5); 1-Acyl-sn-glycerol-3-phosphate acyltransferase epsilon (Agpat5, Q9D1E8); 1-acyl-sn-glycerol-3-phosphate acyltransferase epsilon (Agpat5, Q8CGN6); Phosphatidate cytidylyltransferase 2 (Cds2, Q99L43); Phosphatidate cytidylyltransferase 2 (Cds2, Q6NSU1); CDP-diacylglycerol--glycerol-3-phosphate 3-phosphatidyltransferase, mitochondrial (Pgs1, Q8BHF7); CDP-diacylglycerol--glycerol-3-phosphate 3-phosphatidyltransferase, mitochondrial (Pgs1, Q8R4R7); Phosphatidylglycerophosphatase and protein-tyrosine phosphatase 1 (Ptpmt1, Q66GT5); Phosphatidylglycerophosphatase and protein-tyrosine phosphatase 1 (Ptpmt1, Q9D622); Glycerol-3-phosphate acyltransferase; Cardiolipin synthase

Genes in the diagram
Gpam, Crls1

Metabolites
Coenzyme A; Cytidine monophosphate; Cytidine triphosphate; Dihydroxyacetone phosphate; Glycerol 3-phosphate; Hydrogen Ion; Isotridecanoyl-CoA; LysoPA(i-13:0/0:0); NAD; NADH; Pentadecanoyl-CoA; PG(16:0/16:0); Phosphate; Pyrophosphate; Water

References
PMID 3027100, PMID 3755721, PMID 3015943, PMID 1721057, PMID 16682971, PMID 16141072